Cardiolipin Biosynthesis CL(18:1(9Z)/18:1(11Z)/22:6(4Z,7Z,10Z,13Z,16Z,19Z)/16:1(9Z)) (SMP0070928, PW071944)

Organism: Mus musculus
Category: Metabolic

Summary
Cardiolipin (CL) is an important component of the inner mitochondrial membrane where it constitutes about 20% of the total lipid composition. It is essential for the optimal function of numerous enzymes that are involved in mitochondrial energy metabolism (Wikipedia). Cardiolipin biosynthesis occurs mainly in the mitochondria, but there also exists an alternative synthesis route for CDP-diacylglycerol that takes place in the endoplasmic reticulum. This second route may supplement this pathway. All membrane-localized enzymes are coloured dark green in the image. First, dihydroxyacetone phosphate (or glycerone phosphate) from glycolysis is used by the cytosolic enzyme glycerol-3-phosphate dehydrogenase [NAD(+)] to synthesize sn-glycerol 3-phosphate. Second, the mitochondrial outer membrane enzyme glycerol-3-phosphate acyltransferase esterifies an acyl-group to the sn-1 position of sn-glycerol 3-phosphate to form 1-acyl-sn-glycerol 3-phosphate (lysophosphatidic acid or LPA). Third, the enzyme 1-acyl-sn-glycerol-3-phosphate acyltransferase converts LPA into phosphatidic acid (PA or 1,2-diacyl-sn-glycerol 3-phosphate) by esterifying an acyl-group to the sn-2 position of the glycerol backbone. PA is then transferred to the inner mitochondrial membrane to continue cardiolipin synthesis. Fourth, magnesium-dependent phosphatidate cytidylyltransferase catalyzes the conversion of PA into CDP-diacylglycerol. Fifth, CDP-diacylglycerol--glycerol-3-phosphate 3-phosphatidyltransferase synthesizes phosphatidylglycerophosphate (PGP). Sixth, phosphatidylglycerophosphatase and protein-tyrosine phosphatase dephosphorylates PGP to form phosphatidylglycerol (PG). Last, cardiolipin synthase catalyzes the synthesis of cardiolipin by transferring a phosphatidyl group from a second CDP-diacylglycerol to PG. It requires a divalent metal cation cofactor.

Proteins
Glycerol-3-phosphate acyltransferase 1, mitochondrial (Gpam, Q61586); Phosphatidylglycerophosphatase and protein-tyrosine phosphatase 1 (Ptpmt1, Q66GT5); CDP-diacylglycerol--glycerol-3-phosphate 3-phosphatidyltransferase, mitochondrial (Pgs1, Q8BHF7); Phosphatidate cytidylyltransferase 2 (Cds2, Q99L43); 1-acyl-sn-glycerol-3-phosphate acyltransferase epsilon (Agpat5, Q9D1E8); Cardiolipin synthase (CMP-forming) (Crls1, Q80ZM8); Glycerol-3-phosphate dehydrogenase [NAD(+)], cytoplasmic (Gpd1, P13707)

Metabolites
CDP-DG(18:1(9Z)/18:1(11Z)); CDP-DG(22:6(4Z,7Z,10Z,13Z,16Z,19Z)/16:1(9Z)); CL(18:1(9Z)/18:1(11Z)/22:6(4Z,7Z,10Z,13Z,16Z,19Z)/16:1(9Z)); Coenzyme A; Cytidine monophosphate; Cytidine triphosphate; Dihydroxyacetone phosphate; Glycerol 3-phosphate; Hydrogen Ion; LPA(18:1(9Z)/0:0); NAD; NADH; Oleoyl-CoA; PA(18:1(9Z)/18:1(11Z)); PG(18:1(9Z)/18:1(11Z)); PGP(18:1(9Z)/18:1(11Z)); Phosphate; Pyrophosphate; Water; cis-Vaccenoyl-CoA

Reactions
1. NADH + Dihydroxyacetone phosphate + Hydrogen Ion => NAD + Glycerol 3-phosphate; catalysed by Glycerol-3-phosphate dehydrogenase [NAD(+)], cytoplasmic (Gpd1)
2. Oleoyl-CoA + Glycerol 3-phosphate => Coenzyme A + LPA(18:1(9Z)/0:0); catalysed by Glycerol-3-phosphate acyltransferase 1, mitochondrial (Gpam)
3. LPA(18:1(9Z)/0:0) + cis-Vaccenoyl-CoA => Coenzyme A + PA(18:1(9Z)/18:1(11Z)); catalysed by 1-acyl-sn-glycerol-3-phosphate acyltransferase epsilon (Agpat5)
4. Transport: PA(18:1(9Z)/18:1(11Z)) [Mitochondrial Outer Membrane] => PA(18:1(9Z)/18:1(11Z)) [Mitochondrial Inner Membrane]
5. Cytidine triphosphate + PA(18:1(9Z)/18:1(11Z)) => CDP-DG(18:1(9Z)/18:1(11Z)) + Pyrophosphate; catalysed by Phosphatidate cytidylyltransferase 2 (Cds2); EC 2.7.7.41
6. CDP-DG(18:1(9Z)/18:1(11Z)) + Glycerol 3-phosphate => Cytidine monophosphate + PGP(18:1(9Z)/18:1(11Z)); catalysed by CDP-diacylglycerol--glycerol-3-phosphate 3-phosphatidyltransferase, mitochondrial (Pgs1); EC 2.7.8.5
7. Water + PGP(18:1(9Z)/18:1(11Z)) => PG(18:1(9Z)/18:1(11Z)) + Phosphate; catalysed by Phosphatidylglycerophosphatase and protein-tyrosine phosphatase 1 (Ptpmt1)
8. PG(18:1(9Z)/18:1(11Z)) + CDP-DG(22:6(4Z,7Z,10Z,13Z,16Z,19Z)/16:1(9Z)) => Cytidine monophosphate + CL(18:1(9Z)/18:1(11Z)/22:6(4Z,7Z,10Z,13Z,16Z,19Z)/16:1(9Z)); catalysed by Cardiolipin synthase (CMP-forming) (Crls1)

Linked pathways
Glycolysis via Dihydroxyacetone phosphate